426430.24 (emmamglass/PATHGENN): Ascorbate and aldarate metabolism
Organism: Staphylococcus aureus subsp. aureus str. Newman
3 reactions and 11 genes.
The model file names no subsystems; reactions are grouped by the subsystem or pathway that their identifiers have in BiGG, VMH, KEGG or MetaCyc, so a group may be only a fragment of its pathway.
Gene identifiers with a prefix, such as vpn:A21D_03954, appear to be sequence matches in KEGG and can belong to other species.

1. rxn07486, EC 2.7.1.69
   L-Ascorbate + Protein N-pros-phosphohistidine <=> L-Ascorbate 6-phosphate + Protein histidine  (cytosol)
   Genes: vpn:A21D_03954 or pih:UB51_09680 or sam:MW0308 or bcir:C2I06_15950 or sau:SA0319 or crn:CAR_c15250 or sax:USA300HOU_0350

2. D-Glucuronolactone:NAD+ oxidoreductase, EC 1.2.1.3
   Glucurone + 2 H2O + NAD <=> D-Glucarate + NADH + 3 H+  (cytosol)
   Genes: sam:MW1861 or sac:SACOL0154 or sau:SA1924

3. L-Gulono-1,4-lactone lactonohydrolase, EC 3.1.1.17, 3.1.1.25
   L-Gulonolactone + H2O <=> Gulonate + H+  (cytosol)
   Genes: lyg:C1N55_02070